pyrimidine deoxyribonucleotides de novo biosynthesis II in an organism or community that the file does not name
Subsystem of C_difficile_630 (cumbof/muODE), a genome-scale metabolic model of an organism or community that the file does not name. It holds 36 reactions and 6 genes.

1. NAD+ phosphohydrolase (rxn00076_c0), EC 3.6.1.23, 3.6.1.9
   H2O + NAD => 2 H+ + AMP + Nicotinamide ribonucleotide  (cytosol)
   Genes: NC_009089_1_1174 or NC_009089_1_2492 or NC_009089_1_3627
   KEGG R00103; MetaNetX MNXR101861

2. ATP:2'-deoxy-5-hydroxymethylcytidine-5'-diphosphate phosphotransferase (rxn00107_c0), EC 2.7.4.6
   ATP + 2'-Deoxy-5-hydroxymethylcytidine-5'-diphosphate <=> ADP + 2'-Deoxy-5-hydroxymethylcytidine-5'-triphosphate  (cytosol)
   Genes: NC_009089_1_99
   KEGG R00139; MetaNetX MNXR106405

3. ATP:5-hydroxymethyldeoxycytidylate phosphotransferase (rxn00108_c0), EC 2.7.4.12, 2.7.4.13, 2.7.4.9
   ADP + 2'-Deoxy-5-hydroxymethylcytidine-5'-diphosphate <=> H+ + ATP + 5-Hydroxymethyldeoxycytidylate  (cytosol)
   KEGG R00140; MetaNetX MNXR106406

4. ATP:UDP phosphotransferase (rxn00117_c0), EC 2.7.4.6
   ATP + UDP <=> ADP + UTP  (cytosol)
   Genes: NC_009089_1_99
   KEGG R00156; MetaNetX MNXR101935

5. Uridine triphosphate pyrophosphohydrolase (rxn00463_c0), EC 3.6.1.23, 3.6.1.9
   H2O + UTP => PPi + 2 H+ + UMP  (cytosol)
   Genes: NC_009089_1_1174 or NC_009089_1_2492 or NC_009089_1_3627
   KEGG R00662; MetaNetX MNXR102055

6. Anaerobic Uridine desoxribonucleotide-triphosphate reductase (rxn90016_c0), EC 1.1.98.6
   H+ + Formate + UTP => H2O + CO2 + dUTP  (cytosol)
   Genes: NC_009089_1_117

7. dUTP nucleotidohydrolase (rxn01519_c0), EC 3.6.1.23, 3.6.1.9
   H2O + dUTP => PPi + 2 H+ + dUMP  (cytosol)
   Genes: NC_009089_1_1174 or NC_009089_1_2492 or NC_009089_1_3627
   KEGG R02100; MetaNetX MNXR97822

8. ATP:dUMP phosphotransferase (rxn01517_c0), EC 2.7.4.12, 2.7.4.13, 2.7.4.9
   H+ + ATP + dUMP <=> ADP + dUDP  (cytosol)
   KEGG R02098; MetaNetX MNXR105160

9. ATP:dUDP phosphotransferase (rxn01678_c0), EC 2.7.4.6
   ATP + dUDP <=> ADP + dUTP  (cytosol)
   Genes: NC_009089_1_99
   KEGG R02331; MetaNetX MNXR101938

10. FAD nucleotidohydrolase (rxn00121_c0), EC 3.6.1.23, 3.6.1.9
   H2O + FAD => 2 H+ + AMP + FMN  (cytosol)
   Genes: NC_009089_1_1174 or NC_009089_1_2492 or NC_009089_1_3627
   KEGG R00160; MetaNetX MNXR99209

11. UDP-glucose glucophosphohydrolase (rxn00212_c0), EC 3.6.1.23, 3.6.1.9
   H2O + UDP-glucose => 2 H+ + UMP + Glucose-1-phosphate  (cytosol)
   Genes: NC_009089_1_1174 or NC_009089_1_2492 or NC_009089_1_3627
   MetaNetX MNXR105070

12. ATP:GDP phosphotransferase (rxn00237_c0), EC 2.7.4.6
   ATP + GDP <=> ADP + GTP  (cytosol)
   Genes: NC_009089_1_99
   KEGG R00330; MetaNetX MNXR96119

13. ATP:nucleoside-diphosphate phosphotransferase (rxn00238_c0), EC 2.7.4.6
   ATP + NDP <=> ADP + NTP  (cytosol)
   Genes: NC_009089_1_99
   KEGG R00331; MetaNetX MNXR106478

14. GTP diphosphohydrolase (diphosphate-forming) (rxn00301_c0), EC 3.6.1.23, 3.6.1.9
   H2O + GTP => PPi + 2 H+ + GMP  (cytosol)
   Genes: NC_009089_1_1174 or NC_009089_1_2492 or NC_009089_1_3627
   KEGG R00426; MetaNetX MNXR102052

15. 3'-phosphoadenylyl-sulfate sulfohydrolase (rxn00359_c0), EC 3.6.1.23, 3.6.1.9
   H2O + 3-phosphoadenylylsulfate => 2 H+ + Adenosine 3-5-bisphosphate + Sulfate  (cytosol)
   Genes: NC_009089_1_1174 or NC_009089_1_2492 or NC_009089_1_3627
   KEGG R00507; MetaNetX MNXR102378

16. ATP:CDP phosphotransferase (rxn00409_c0), EC 2.7.4.6
   ATP + CDP <=> ADP + CTP  (cytosol)
   Genes: NC_009089_1_99
   KEGG R00570; MetaNetX MNXR101936

17. Anaerobic Cytosine desoxribonucleotide-triphosphate reductase (rxn90014_c0), EC 1.1.98.6
   H+ + Formate + CTP => H2O + CO2 + dCTP  (cytosol)
   Genes: NC_009089_1_117

18. ATP:dCDP phosphotransferase (rxn01673_c0), EC 2.7.4.6
   ATP + dCDP <=> ADP + dCTP  (cytosol)
   Genes: NC_009089_1_99
   KEGG R02326; MetaNetX MNXR101939

19. ATP:IDP phosphotransferase (rxn00515_c0), EC 2.7.4.6
   ATP + IDP <=> ADP + ITP  (cytosol)
   Genes: NC_009089_1_99
   KEGG R00722; MetaNetX MNXR101941

20. Inosine 5'-triphosphate pyrophosphohydrolase (rxn00514_c0), EC 3.6.1.23, 3.6.1.9
   H2O + ITP => PPi + 2 H+ + IMP  (cytosol)
   Genes: NC_009089_1_1174 or NC_009089_1_2492 or NC_009089_1_3627
   KEGG R00720; MetaNetX MNXR102056

21. ATP:dADP phosphotransferase (rxn00839_c0), EC 2.7.4.6
   ATP + dADP <=> ADP + dATP  (cytosol)
   Genes: NC_009089_1_99
   KEGG R01137; MetaNetX MNXR101940

22. ATP:dTMP phosphotransferase (rxn01513_c0), EC 2.7.4.12, 2.7.4.13, 2.7.4.9
   H+ + ATP + dTMP <=> ADP + dTDP  (cytosol)
   KEGG R02094; MetaNetX MNXR97804

23. ATP:dTDP phosphotransferase (rxn01512_c0), EC 2.7.4.6
   ATP + dTDP <=> ADP + TTP  (cytosol)
   Genes: NC_009089_1_99
   KEGG R02093; MetaNetX MNXR101937

24. XTP pyrophosphohydrolase (rxn01962_c0), EC 3.6.1.23, 3.6.1.9
   H2O + XTP => PPi + 2 H+ + XMP  (cytosol)
   Genes: NC_009089_1_1174 or NC_009089_1_2492 or NC_009089_1_3627
   KEGG R02720; MetaNetX MNXR102051

25. Deamino-NAD+ nucleotidohydrolase (rxn02154_c0), EC 3.6.1.23, 3.6.1.9
   H2O + Deamido-NAD => 2 H+ + AMP + Nicotinate ribonucleotide  (cytosol)
   Genes: NC_009089_1_1174 or NC_009089_1_2492 or NC_009089_1_3627
   KEGG R03004; MetaNetX MNXR97624

26. Dephospho-CoA nucleotidohydrolase (rxn02176_c0), EC 3.6.1.23, 3.6.1.9
   H2O + Dephospho-CoA => 2 H+ + AMP + Phosphopantetheine  (cytosol)
   Genes: NC_009089_1_1174 or NC_009089_1_2492 or NC_009089_1_3627
   KEGG R03036; MetaNetX MNXR97763

27. ATP:dIDP phosphotransferase (rxn02517_c0), EC 2.7.4.6
   ATP + dIDP <=> ADP + dITP  (cytosol)
   Genes: NC_009089_1_99
   KEGG R03530; MetaNetX MNXR101934

28. 2'-Deoxyinosine-5'-triphosphate pyrophosphohydrolase (rxn02518_c0), EC 3.6.1.23, 3.6.1.9
   H2O + dITP => PPi + 2 H+ + dIMP  (cytosol)
   Genes: NC_009089_1_1174 or NC_009089_1_2492 or NC_009089_1_3627
   KEGG R03531; MetaNetX MNXR102050

29. Dinucleotide nucleotidohydrolase (rxn05763_c0), EC 3.6.1.23, 3.6.1.9
   H2O + Dinucleotide => 2 Mononucleotide  (cytosol)
   Genes: NC_009089_1_1174 or NC_009089_1_2492 or NC_009089_1_3627
   KEGG R00056; MetaNetX MNXR106363

30. ATP:deoxynucleoside-phosphate phosphotransferase (rxn06630_c0), EC 2.7.4.25, 2.7.4.14, 2.7.4.13
   ATP + Deoxynucleoside phosphate <=> ADP + Deoxynucleoside diphosphate  (cytosol)
   Genes: NC_009089_1_1880

31. inosine triphosphate pyrophosphatase (rxn11771_c0), EC 3.6.1.23, 3.6.1.9
   H2O + 6-Thioinosine-5'-triphosphate => PPi + H+ + 6-Thioinosine 5'-monophosphate  (cytosol)
   Genes: NC_009089_1_1174 or NC_009089_1_2492 or NC_009089_1_3627
   KEGG R08243; MetaNetX MNXR111800

32. Anaerobic Adenosine desoxribonucleotide-triphosphate reductase (rxn90013_c0), EC 1.1.98.6
   H+ + ATP + Formate => H2O + CO2 + dATP  (cytosol)
   Genes: NC_009089_1_117

33. Anaerobic Guanine desoxribonucleotide-triphosphate reductase (rxn90015_c0), EC 1.1.98.6
   H+ + Formate + GTP => H2O + CO2 + dGTP  (cytosol)
   Genes: NC_009089_1_117

34. 2'-Deoxyguanosine 5'-triphosphate diphosphohydrolase (rxn01351_c0), EC 3.6.1.23, 3.6.1.9
   H2O + dGTP => PPi + 2 H+ + dGMP  (cytosol)
   Genes: NC_009089_1_1174 or NC_009089_1_2492 or NC_009089_1_3627
   KEGG R01855; MetaNetX MNXR102049

35. ATP:(d)GMP phosphotransferase (rxn01509_c0), EC 2.7.4.8
   H+ + ATP + dGMP <=> ADP + dGDP  (cytosol)
   KEGG R02090; MetaNetX MNXR97320

36. ATP:dGDP phosphotransferase (rxn01353_c0), EC 2.7.4.6
   ATP + dGDP <=> ADP + dGTP  (cytosol)
   Genes: NC_009089_1_99
   KEGG R01857; MetaNetX MNXR96118

Genes: NC_009089_1_1174, NC_009089_1_2492, NC_009089_1_3627, NC_009089_1_99, NC_009089_1_1880, NC_009089_1_117